One subsystem of Path2Models BMID000000141876, a genome-scale metabolic model of Mycoplasma agalactiae (strain PG2): 1 reaction and 1 gene.
The model assigns no subsystems; reactions are grouped by the KEGG pathway of their KEGG reaction, so a group may be only a fragment of its pathway. Arrows are two-way because the pipeline did not curate directions.

- 2 H(+) + flavin mononucleotide + NADPH <-> FMNH2 + NADP(+) in the intracellular. FMNH2:NADP+ oxidoreductase (EC 1.5.1.-, 1.5.1.29, 1.5.1.38, 1.5.1.39), encoded by MetaCyc_GC0J_531_MONOMER. KEGG R05706.

Subsystem: Butirosin and neomycin biosynthesis